Reactions with no subsystem in Limosilactobacillus mucosae (part 2 of 3)
Subsystem of Lactobacillus_mucosae (ChildrenGutMicrobialGEMs), a genome-scale metabolic model of Limosilactobacillus mucosae. It holds 401 reactions.

- H+ + NADH + 6-methyl-trans-oct-2-enoyl-ACP => NAD + 6-methyl-octanoyl-ACP in the cyrosol. 6-methyl-trans-oct-2-enoyl-ACP:NAD+ oxidoreductase (A-specific) (EC 1.3.1.0), no gene assigned.
- H+ + Malonyl-acyl-carrierprotein- + 6-methyl-octanoyl-ACP => CO2 + ACP + 8-methyl-3-oxo-decanoyl-ACP in the cyrosol. 6-methyl-octanoyl-ACP:malonyl-[acyl-carrier-protein] C-acyltransferase (decarboxylating) (EC 2.3.1.0), no gene assigned.
- H+ + NADPH + 8-methyl-3-oxo-decanoyl-ACP <=> NADP + 8-methyl-3-hydroxy-decanoyl-ACP in the cyrosol. 8-methyl-3-oxo-decanoyl-ACP:NADP+ oxidoreductase (EC 1.1.1.0), no gene assigned.
- 8-methyl-3-hydroxy-decanoyl-ACP => H2O + 8-methyl-trans-dec-2-enoyl-ACP in the cyrosol. 8-methyl-3-hydroxy-decanoyl-ACP hydro-lyase (EC 4.2.1.0), encoded by unknown gene.
- H+ + NADH + 8-methyl-trans-dec-2-enoyl-ACP => NAD + 8-methyl-decanoyl-ACP in the cyrosol. 8-methyl-trans-dec-2-enoyl-ACP:NAD+ oxidoreductase (A-specific) (EC 1.3.1.0), no gene assigned.
- H+ + Malonyl-acyl-carrierprotein- + 8-methyl-decanoyl-ACP => CO2 + ACP + 10-methyl-3-oxo-dodecanoyl-ACP in the cyrosol. 8-methyl-decanoyl-ACP:malonyl-[acyl-carrier-protein] C-acyltransferase (decarboxylating) (EC 2.3.1.0), no gene assigned.
- H+ + NADPH + 10-methyl-3-oxo-dodecanoyl-ACP <=> NADP + 10-methyl-3-hydroxy-dodecanoyl-ACP in the cyrosol. 10-methyl-3-oxo-dodecanoyl-ACP:NADP+ oxidoreductase (EC 1.1.1.0), no gene assigned.
- 10-methyl-3-hydroxy-dodecanoyl-ACP => H2O + 10-methyl-trans-dodec-2-enoyl-ACP in the cyrosol. 10-methyl-3-hydroxy-dodecanoyl-ACP hydro-lyase (EC 4.2.1.0), encoded by unknown gene.
- H+ + NADH + 10-methyl-trans-dodec-2-enoyl-ACP => NAD + 10-methyl-dodecanoyl-ACP in the cyrosol. 10-methyl-trans-dodec-2-enoyl-ACP:NAD+ oxidoreductase (A-specific) (EC 1.3.1.0), no gene assigned.
- H+ + Malonyl-acyl-carrierprotein- + 10-methyl-dodecanoyl-ACP => CO2 + ACP + 12-methyl-3-oxo-tetra-decanoyl-ACP in the cyrosol. 10-methyl-dodecanoyl-ACP:malonyl-[acyl-carrier-protein] C-acyltransferase (decarboxylating) (EC 2.3.1.0), no gene assigned.
- H+ + NADPH + 12-methyl-3-oxo-tetra-decanoyl-ACP <=> NADP + 12-methyl-3-hydroxy-tetra-decanoyl-ACP in the cyrosol. 12-methyl-3-oxo-tetra-decanoyl-ACP:NADP+ oxidoreductase (EC 1.1.1.0), no gene assigned.
- 12-methyl-3-hydroxy-tetra-decanoyl-ACP => H2O + 12-methyl-trans-tetra-dec-2-enoyl-ACP in the cyrosol. 12-methyl-3-hydroxy-tetra-decanoyl-ACP hydro-lyase (EC 4.2.1.0), encoded by unknown gene.
- H+ + NADH + 12-methyl-trans-tetra-dec-2-enoyl-ACP => NAD + 12-methyl-tetra-decanoyl-ACP in the cyrosol. 12-methyl-trans-tetra-dec-2-enoyl-ACP:NAD+ oxidoreductase (A-specific) (EC 1.3.1.0), no gene assigned.
- H+ + Malonyl-acyl-carrierprotein- + 12-methyl-tetra-decanoyl-ACP => CO2 + ACP + 14-methyl-3-oxo-hexa-decanoyl-ACP in the cyrosol. 12-methyl-tetra-decanoyl-ACP:malonyl-[acyl-carrier-protein] C-acyltransferase (decarboxylating) (EC 2.3.1.0), no gene assigned.
- H+ + NADPH + 14-methyl-3-oxo-hexa-decanoyl-ACP <=> NADP + 14-methyl-3-hydroxy-hexa-decanoyl-ACP in the cyrosol. 14-methyl-3-oxo-hexa-decanoyl-ACP:NADP+ oxidoreductase (EC 1.1.1.0), no gene assigned.
- 14-methyl-3-hydroxy-hexa-decanoyl-ACP => H2O + 14-methyl-trans-hexa-dec-2-enoyl-ACP in the cyrosol. 14-methyl-3-hydroxy-hexa-decanoyl-ACP hydro-lyase (EC 4.2.1.0), encoded by unknown gene.
- H+ + NADH + 14-methyl-trans-hexa-dec-2-enoyl-ACP => NAD + 14-methyl-hexa-decanoyl-ACP in the cyrosol. 14-methyl-trans-hexa-dec-2-enoyl-ACP:NAD+ oxidoreductase (A-specific) (EC 1.3.1.0), no gene assigned.
- H+ + NADPH + 5-methyl-3-oxo-hexanoyl-ACP <=> NADP + 5-methyl-3-hydroxy-hexanoyl-ACP in the cyrosol. 5-methyl-3-oxo-hexanoyl-ACP:NADP+ oxidoreductase (EC 1.1.1.0), no gene assigned.
- 5-methyl-3-hydroxy-hexanoyl-ACP => H2O + 5-methyl-trans-hex-2-enoyl-ACP in the cyrosol. 5-methyl-3-hydroxy-hexanoyl-ACP hydro-lyase (EC 4.2.1.0), encoded by unknown gene.
- H+ + NADH + 5-methyl-trans-hex-2-enoyl-ACP => NAD + 5-methyl-hexanoyl-ACP in the cyrosol. 5-methyl-trans-hex-2-enoyl-ACP:NAD+ oxidoreductase (A-specific) (EC 1.3.1.0), no gene assigned.
- H+ + Malonyl-acyl-carrierprotein- + 5-methyl-hexanoyl-ACP => CO2 + ACP + 7-methyl-3-oxo-octanoyl-ACP in the cyrosol. 5-methyl-hexanoyl-ACP:malonyl-[acyl-carrier-protein] C-acyltransferase (decarboxylating) (EC 2.3.1.0), no gene assigned.
- H+ + NADPH + 7-methyl-3-oxo-octanoyl-ACP <=> NADP + 7-methyl-3-hydroxy-octanoyl-ACP in the cyrosol. 7-methyl-3-oxo-octanoyl-ACP:NADP+ oxidoreductase (EC 1.1.1.0), no gene assigned.
- 7-methyl-3-hydroxy-octanoyl-ACP => H2O + 7-methyl-trans-oct-2-enoyl-ACP in the cyrosol. 7-methyl-3-hydroxy-octanoyl-ACP hydro-lyase (EC 4.2.1.0), encoded by unknown gene.
- H+ + NADH + 7-methyl-trans-oct-2-enoyl-ACP => NAD + 7-methyl-octanoyl-ACP in the cyrosol. 7-methyl-trans-oct-2-enoyl-ACP:NAD+ oxidoreductase (A-specific) (EC 1.3.1.0), no gene assigned.
- H+ + Malonyl-acyl-carrierprotein- + 7-methyl-octanoyl-ACP => CO2 + ACP + 9-methyl-3-oxo-decanoyl-ACP in the cyrosol. 7-methyl-octanoyl-ACP:malonyl-[acyl-carrier-protein] C-acyltransferase (decarboxylating) (EC 2.3.1.0), no gene assigned.
- H+ + NADPH + 9-methyl-3-oxo-decanoyl-ACP <=> NADP + 9-methyl-3-hydroxy-decanoyl-ACP in the cyrosol. 9-methyl-3-oxo-decanoyl-ACP:NADP+ oxidoreductase (EC 1.1.1.0), no gene assigned.
- 9-methyl-3-hydroxy-decanoyl-ACP => H2O + 9-methyl-trans-dec-2-enoyl-ACP in the cyrosol. 9-methyl-3-hydroxy-decanoyl-ACP hydro-lyase (EC 4.2.1.0), encoded by unknown gene.
- H+ + NADH + 9-methyl-trans-dec-2-enoyl-ACP => NAD + 9-methyl-decanoyl-ACP in the cyrosol. 9-methyl-trans-dec-2-enoyl-ACP:NAD+ oxidoreductase (A-specific) (EC 1.3.1.0), no gene assigned.
- H+ + Malonyl-acyl-carrierprotein- + 9-methyl-decanoyl-ACP => CO2 + ACP + 11-methyl-3-oxo-dodecanoyl-ACP in the cyrosol. 9-methyl-decanoyl-ACP:malonyl-[acyl-carrier-protein] C-acyltransferase (decarboxylating) (EC 2.3.1.0), no gene assigned.
- H+ + NADPH + 11-methyl-3-oxo-dodecanoyl-ACP <=> NADP + 11-methyl-3-hydroxy-dodecanoyl-ACP in the cyrosol. 11-methyl-3-oxo-dodecanoyl-ACP:NADP+ oxidoreductase (EC 1.1.1.0), no gene assigned.
- 11-methyl-3-hydroxy-dodecanoyl-ACP => H2O + 11-methyl-trans-dodec-2-enoyl-ACP in the cyrosol. 11-methyl-3-hydroxy-dodecanoyl-ACP hydro-lyase (EC 4.2.1.0), encoded by unknown gene.
- H+ + NADH + 11-methyl-trans-dodec-2-enoyl-ACP => NAD + 11-methyl-dodecanoyl-ACP in the cyrosol. 11-methyl-trans-dodec-2-enoyl-ACP:NAD+ oxidoreductase (A-specific) (EC 1.3.1.0), no gene assigned.
- H+ + Malonyl-acyl-carrierprotein- + 11-methyl-dodecanoyl-ACP => CO2 + ACP + 13-methyl-3-oxo-tetra-decanoyl-ACP in the cyrosol. 11-methyl-dodecanoyl-ACP:malonyl-[acyl-carrier-protein] C-acyltransferase (decarboxylating) (EC 2.3.1.0), no gene assigned.
- H+ + NADPH + 13-methyl-3-oxo-tetra-decanoyl-ACP <=> NADP + 13-methyl-3-hydroxy-tetra-decanoyl-ACP in the cyrosol. 13-methyl-3-oxo-tetra-decanoyl-ACP:NADP+ oxidoreductase (EC 1.1.1.0), no gene assigned.
- 13-methyl-3-hydroxy-tetra-decanoyl-ACP => H2O + 13-methyl-trans-tetra-dec-2-enoyl-ACP in the cyrosol. 13-methyl-3-hydroxy-tetra-decanoyl-ACP hydro-lyase (EC 4.2.1.0), encoded by unknown gene.
- H+ + NADH + 13-methyl-trans-tetra-dec-2-enoyl-ACP => NAD + 13-methyl-tetra-decanoyl-ACP in the cyrosol. 13-methyl-trans-tetra-dec-2-enoyl-ACP:NAD+ oxidoreductase (A-specific) (EC 1.3.1.0), no gene assigned.
- H+ + Malonyl-acyl-carrierprotein- + 13-methyl-tetra-decanoyl-ACP => CO2 + ACP + 15-methyl-3-oxo-hexa-decanoyl-ACP in the cyrosol. 13-methyl-tetra-decanoyl-ACP:malonyl-[acyl-carrier-protein] C-acyltransferase (decarboxylating) (EC 2.3.1.0), no gene assigned.
- H+ + NADPH + 15-methyl-3-oxo-hexa-decanoyl-ACP <=> NADP + 15-methyl-3-hydroxy-hexa-decanoyl-ACP in the cyrosol. 15-methyl-3-oxo-hexa-decanoyl-ACP:NADP+ oxidoreductase (EC 1.1.1.0), no gene assigned.
- 15-methyl-3-hydroxy-hexa-decanoyl-ACP => H2O + 15-methyl-trans-hexa-dec-2-enoyl-ACP in the cyrosol. 15-methyl-3-hydroxy-hexa-decanoyl-ACP hydro-lyase (EC 4.2.1.0), encoded by unknown gene.
- H+ + NADH + 15-methyl-trans-hexa-dec-2-enoyl-ACP => NAD + 15-methyl-hexa-decanoyl-ACP in the cyrosol. 15-methyl-trans-hexa-dec-2-enoyl-ACP:NAD+ oxidoreductase (A-specific) (EC 1.3.1.0), no gene assigned.
- CTP + 1,2-dioctadecanoyl-sn-glycerol 3-phosphate <=> PPi + CDP-1,2-dioctadecanoylglycerol in the cyrosol. CDP-diacylglycerol synthetase (n-C18:0) (EC 2.7.7.41), no gene assigned.
- Glycerol-3-phosphate + CDP-1,2-dioctadecanoylglycerol <=> CMP + Phosphatidylglycerophosphate dioctadecanoyl in the cyrosol. Phosphatidylglycerol synthase (n-C18:0) (EC 2.7.8.5), no gene assigned.
- ADP + 1,2-dioctadecanoyl-sn-glycerol 3-phosphate => ATP + 1,2-Diacyl-sn-glycerol dioctadecanoyl in the cyrosol. diacylglycerol kinase (n-C18:0) (EC 2.7.1.107), encoded by unknown gene.
- UDP-glucose + 1,2-Diacyl-sn-glycerol dioctadecanoyl => UDP + Monoglucosyl-1,2 distearoylglycerol in the cyrosol. stearoyl-UDP-glucosyltransferase (monoglucosyl), encoded by unknown gene.
- UDP-glucose + Monoglucosyl-1,2 distearoylglycerol => UDP + Diglucosyl-1,2 distearoylglycerol in the cyrosol. stearoyl-UDP-glucosyltransferase (diglucosyl), encoded by unknown gene.
- 24 CDPglycerol + Diglucosyl-1,2 distearoylglycerol => Stearoyllipoteichoic acid (n=24), linked, unsubstituted + 24 CMP in the cyrosol. stearoyl-lipoteichoic acid synthesis (n=24), linked, unsubstituted (EC 2.7.8.12), encoded by unknown gene.
- 24 ATP + Stearoyllipoteichoic acid (n=24), linked, unsubstituted + 24 D-Alanine => 24 PPi + Stearoyllipoteichoic acid (n=24), linked, D-alanine substituted + 24 AMP in the cyrosol. stearoyl-lipoteichoic acid synthesis (n=24), unlinked, D-alanine substituted, no gene assigned.
- Stearoyllipoteichoic acid (n=24), linked, unsubstituted + 24 UDP-glucose <=> 24 UDP + Stearoyllipoteichoic acid (n=24), linked, glucose substituted in the cyrosol. stearoyl-lipoteichoic acid synthesis (n=24), linked, glucose substituted (EC 2.4.1.52), no gene assigned.
- Stearoyllipoteichoic acid (n=24), linked, unsubstituted + 24 UDP-N-acetylglucosamine => 24 UDP + Stearoyllipoteichoic acid (n=24), linked, N-acetyl-D-glucosamine in the cyrosol. stearoyl-lipoteichoic acid synthesis (n=24), linked, N-acetylglucosamine substituted (EC 2.7.8.-), encoded by unknown gene.
- 1-octadecanoyl-sn-glycerol 3-phosphate + strcoa => CoA + 1,2-dioctadecanoyl-sn-glycerol 3-phosphate in the cyrosol. stearoyl-1-acylglycerol-3-phosphate O-acyltransferase (EC 2.3.1.51), no gene assigned.
- Glycerol-3-phosphate + Palmitoyl-ACP => ACP + 1-hexadecanoyl-sn-glycerol 3-phosphate in the cyrosol. glycerol-3-phosphate acyltransferase (C16:0) (EC 2.3.1.15), no gene assigned.
- Glycerol-3-phosphate + Octadecanoyl-ACP => ACP + 1-octadecanoyl-sn-glycerol 3-phosphate in the cyrosol. glycerol-3-phosphate acyltransferase (C18:0) (EC 2.3.1.15), no gene assigned.
- Glycerol-3-phosphate + CDP-1,2-dioctadec-11-enoylglycerol <=> CMP + Phosphatidylglycerophosphate dioctadec-11-enoyl in the cyrosol. Phosphatidylglycerol synthase (n-C18:1) (EC 2.7.8.5), no gene assigned.
- Glycerol-3-phosphate + CDP-1,2-ditetradec-7-enoylglycerol <=> CMP + Phosphatidylglycerophosphate ditetradec-7-enoyl in the cyrosol. Phosphatidylglycerol synthase (n-C14:1) (EC 2.7.8.5), no gene assigned.
- Glycerol-3-phosphate + Octadecenoyl-ACP => ACP + 1-octadec-11-enoyl-sn-glycerol 3-phosphate in the cyrosol. glycerol-3-phosphate acyltransferase (C18:1) (EC 2.3.1.15), no gene assigned.
- 1-octadec-11-enoyl-sn-glycerol 3-phosphate + Octadecenoyl-ACP => ACP + 1,2-dioctadec-11-enoyl-sn-glycerol 3-phosphate in the cyrosol. 1-octadec-7-enoyl-sn-glycerol 3-phosphate O-acyltransferase (n-C18:1) (EC 2.3.1.51), no gene assigned.
- CTP + 1,2-dioctadec-11-enoyl-sn-glycerol 3-phosphate <=> PPi + CDP-1,2-dioctadec-11-enoylglycerol in the cyrosol. CDP-diacylglycerol synthetase (n-C18:1) (EC 2.7.7.41), no gene assigned.
- Glycerol-3-phosphate + Myristoyl-ACP => ACP + 1-tetradecanoyl-sn-glycerol 3-phosphate in the cyrosol. glycerol-3-phosphate acyltransferase (C14:0) (EC 2.3.1.15), no gene assigned.
- Glycerol-3-phosphate + CDP-1,2-didodecanoylglycerol <=> CMP + Phosphatidylglycerophosphate didodecanoyl in the cyrosol. Phosphatidylglycerol synthase (n-C12:0) (EC 2.7.8.5), no gene assigned.
- Glycerol-3-phosphate + Tetradecenoyl-ACP => ACP + 1-tetradec-7-enoyl-sn-glycerol 3-phosphate in the cyrosol. glycerol-3-phosphate acyltransferase (C14:1) (EC 2.3.1.15), no gene assigned.
- Tetradecenoyl-ACP + 1-tetradec-7-enoyl-sn-glycerol 3-phosphate => ACP + 1,2-ditetradec-7-enoyl-sn-glycerol 3-phosphate in the cyrosol. 1-tetradec-7-enoyl-sn-glycerol 3-phosphate O-acyltransferase (n-C14:1) (EC 2.3.1.51), no gene assigned.
- CTP + 1,2-ditetradec-7-enoyl-sn-glycerol 3-phosphate <=> PPi + CDP-1,2-ditetradec-7-enoylglycerol in the cyrosol. CDP-diacylglycerol synthetase (n-C14:1) (EC 2.7.7.41), no gene assigned.
- Glycerol-3-phosphate + Dodecanoyl-ACP => ACP + 1-dodecanoyl-sn-glycerol 3-phosphate in the cyrosol. glycerol-3-phosphate acyltransferase (C12:0) (EC 2.3.1.15), no gene assigned.
- Dodecanoyl-ACP + 1-dodecanoyl-sn-glycerol 3-phosphate => ACP + 1,2-didodecanoyl-sn-glycerol 3-phosphate in the cyrosol. 1-tetradecanoyl-sn-glycerol 3-phosphate O-acyltransferase (n-C12:0) (EC 2.3.1.51), no gene assigned.
- CTP + 1,2-didodecanoyl-sn-glycerol 3-phosphate <=> PPi + CDP-1,2-didodecanoylglycerol in the cyrosol. CDP-diacylglycerol synthetase (n-C12:0) (EC 2.7.7.41), no gene assigned.
- Glycerol-3-phosphate + CDP-1,2-dihexadec-9-enoylglycerol <=> CMP + Phosphatidylglycerophosphate dihexadec-9-enoyl in the cyrosol. Phosphatidylglycerol synthase (n-C16:1) (EC 2.7.8.5), no gene assigned.
- Glycerol-3-phosphate + Hexadecenoyl-ACP => ACP + 1-hexadec-9-enoyl-sn-glycerol 3-phosphate in the cyrosol. glycerol-3-phosphate acyltransferase (C16:1) (EC 2.3.1.15), no gene assigned.
- Hexadecenoyl-ACP + 1-hexadec-9-enoyl-sn-glycerol 3-phosphate => ACP + 1,2-dihexadec-9-enoyl-sn-glycerol 3-phosphate in the cyrosol. 1-hexadec-7-enoyl-sn-glycerol 3-phosphate O-acyltransferase (n-C16:1) (EC 2.3.1.51), no gene assigned.
- CTP + 1,2-dihexadec-9-enoyl-sn-glycerol 3-phosphate <=> PPi + CDP-1,2-dihexadec-9-enoylglycerol in the cyrosol. CDP-diacylglycerol synthetase (n-C16:1) (EC 2.7.7.41), no gene assigned.
- H+ + Glycerol-3-phosphate + ocdca => H2O + 2-octadecanoyl-sn-glycerol 3-phosphate in the cyrosol. Lysophospholipase L2 (2-acylglycerophosphotidate, n-C18:0) (EC 3.1.1.5), encoded by unknown gene.
- H+ + ocdca + 2-octadecanoyl-sn-glycerol 3-phosphate => H2O + 1,2-dioctadecanoyl-sn-glycerol 3-phosphate in the cyrosol. Phospholipase A1 (phosphatidate, n-C18:0) (periplasm) (EC 3.1.1.32), encoded by unknown gene.
- 2 Dianteisopentadecanoylphosphatidylglycerol <=> Glycerol + Anteisopentadecanoylcardiolipin (B. subtilis) in the cyrosol. anteisopentadecanoyl-cardiolipin synthase, no gene assigned.
- Glycerol [cyrosol] <=> Glycerol [extracellular]. glycerol transport in/out via diffusion reversible, no gene assigned.
- 2 Phosphatidylglycerol ditetradecanoyl <=> Glycerol + Myristoylcardiolipin (B. subtilis) in the cyrosol. myristoyl-cardiolipin synthase, no gene assigned.
- 2 Diisohexadecanoylphosphatidylglycerol <=> Glycerol + Isohexadecanoylcardiolipin (B. subtilis) in the cyrosol. isohexadecanoyl-cardiolipin synthase, no gene assigned.
- 2 Diisotetradecanoylphosphatidylglycerol <=> Glycerol + Isotetradecanoylcardiolipin (B. subtilis) in the cyrosol. isotetradecanoyl-cardiolipin synthase, no gene assigned.
- 2 Phosphatidylglycerol dioctadecanoyl <=> Glycerol + Stearoylcardiolipin (B. subtilis) in the cyrosol. stearoyl-cardiolipin synthase, no gene assigned.
- CDP-1,2-dianteisoheptadecanoylglycerol + L-Serine => H+ + CMP + Dianteisoheptadecanoylphosphatidylserine in the cyrosol. anteisoheptadecanoyl-CDPdiacylglycerol-serine O-phosphatidyltransferase (EC 2.7.8.8), encoded by unknown gene.
- 2 H+ + Dianteisoheptadecanoylphosphatidylserine => CO2 + Dianteisoheptadecanoylphosphatidylethanolamine in the cyrosol. anteisoheptadecanoyl-phosphatidylserine decarboxylase (EC 4.1.1.65), encoded by unknown gene.
- ADP + 1,2-dianteisoheptadecanoyl-sn-glycerol 3-phosphate => ATP + 1,2-Dianteisoheptadecanoyl-sn-glycerol in the cyrosol. anteisoheptadecanoyl-Diacylglycerol kinase (EC 2.7.1.107), encoded by unknown gene.
- UDP-glucose + 1,2-Dianteisoheptadecanoyl-sn-glycerol => UDP + Monoglucosyl-1,2 dianteisoheptadecanoylglycerol in the cyrosol. anteisoheptadecanoyl-UDP-glucosyltransferase (monoglucosyl), encoded by unknown gene.
- UDP-glucose + Monoglucosyl-1,2 dianteisoheptadecanoylglycerol => UDP + Diglucosyl-1,2 dianteisoheptadecanoylglycerol in the cyrosol. anteisoheptadecanoyl-UDP-glucosyltransferase (diglucosyl), encoded by unknown gene.
- 24 CDPglycerol + Diglucosyl-1,2 dianteisoheptadecanoylglycerol => 24 CMP + Anteisoheptadecanoyllipoteichoic acid (n=24), linked, unsubstituted in the cyrosol. anteisoheptadecanoyl-lipoteichoic acid synthesis (n=24), linked, unsubstituted (EC 2.7.8.12), encoded by unknown gene.
- 24 ATP + 24 D-Alanine + Anteisoheptadecanoyllipoteichoic acid (n=24), linked, unsubstituted => 24 PPi + 24 AMP + Anteisoheptadecanoyllipoteichoic acid (n=24), linked, D-alanine substituted in the cyrosol. anteisoheptadecanoyl-lipoteichoic acid synthesis (n=24), unlinked, D-alanine substituted, no gene assigned.
- 24 UDP-glucose + Anteisoheptadecanoyllipoteichoic acid (n=24), linked, unsubstituted <=> 24 UDP + Anteisoheptadecanoyllipoteichoic acid (n=24), linked, glucose substituted in the cyrosol. anteisoheptadecanoyl-lipoteichoic acid synthesis (n=24), linked, glucose substituted (EC 2.4.1.52), no gene assigned.
- Anteisoheptadecanoyllipoteichoic acid (n=24), linked, unsubstituted + 24 UDP-N-acetylglucosamine => 24 UDP + Anteisoheptadecanoyllipoteichoic acid (n=24), linked, N-acetyl-D-glucosamine in the cyrosol. anteisoheptadecanoyl-lipoteichoic acid synthesis (n=24), linked, N-acetylglucosamine substituted (EC 2.7.8.-), encoded by unknown gene.
- H+ + NADPH + 4-methyl-3-oxo-pentanoyl-ACP <=> NADP + 4-methyl-3-hydroxy-pentanoyl-ACP in the cyrosol. 4-methyl-3-oxo-pentanoyl-ACP:NADP+ oxidoreductase (EC 1.1.1.0), no gene assigned.
- H+ + NADPH + 12-methyl-3-oxo-tridecanoyl-ACP <=> NADP + 12-methyl-3-hydroxy-tridecanoyl-ACP in the cyrosol. 12-methyl-3-oxo-tridecanoyl-ACP:NADP+ oxidoreductase (EC 1.1.1.0), no gene assigned.
- H+ + hexadecanoyl-acp + Malonyl-acyl-carrierprotein- => CO2 + ACP + 3-Oxooctodecanoyl-ACP in the cyrosol. 3-Oxooctodecanoyl-ACP:malonyl-[acyl-carrier-protein] C-acyltransferase (decarboxylating) (EC 2.3.1.0), no gene assigned.
- H+ + NADPH + 3-Oxooctodecanoyl-ACP <=> NADP + 3-Hydroxyoctodecanoyl-ACP in the cyrosol. 3-Hydroxyoctodecanoyl-ACP:NADP+ oxidoreductase (EC 1.1.1.0), no gene assigned.
- ATP [cyrosol] + H2O [cyrosol] + Spermidine [extracellular] => H+ [cyrosol] + ADP [cyrosol] + Phosphate [cyrosol] + Spermidine [cyrosol]. Spermidine-ABC transport (EC 3.6.3.31), no gene assigned.
- S-Ribosylhomocysteine => 4-5-dihydroxy-2-3-pentanedione + Homocysteine in the cyrosol. S-(5-deoxy-D-ribos-5-yl)-L-homocysteine homocysteine-lyase (EC 4.4.1.21), no gene assigned.
- Homocysteine + L-Serine => H2O + Cystathionine in the cyrosol. L-Serine hydro-lyase (adding homocysteine) (EC 4.2.1.22), encoded by unknown gene.
- Phosphoenolpyruvate [cyrosol] + Dulcose [extracellular] <=> Pyruvate [cyrosol] + Galactitol 1-phosphate [cyrosol]. Galactitol transport via PEP:Pyr PTS, no gene assigned.
- Phosphoenolpyruvate [cyrosol] + D-Glucose [extracellular] <=> D-glucose-6-phosphate [cyrosol] + Pyruvate [cyrosol]. Glucose-phosphotransferase (PTS) system, no gene assigned.
- Phosphoenolpyruvate [cyrosol] + D-Fructose [extracellular] <=> Pyruvate [cyrosol] + D-fructose-1-phosphate [cyrosol]. D-fructose transport via PEP:Pyr PTS, no gene assigned.
- Phosphoenolpyruvate [cyrosol] + Salicin [extracellular] <=> Pyruvate [cyrosol] + Salicin-6P [cyrosol]. salicin transport via PEP:Pyr PTS, no gene assigned.
- Phosphoenolpyruvate [cyrosol] + D-Mannitol [extracellular] <=> Pyruvate [cyrosol] + D-mannitol-1-phosphate [cyrosol]. mannitol transport via PEP:Pyr PTS, no gene assigned.
- Phosphoenolpyruvate [cyrosol] + Sorbitol [extracellular] <=> Pyruvate [cyrosol] + Sorbitol 6-phosphate [cyrosol]. D-sorbitol transport via PEP:Pyr PTS, no gene assigned.
- Phosphoenolpyruvate [cyrosol] + GLUM [extracellular] <=> Pyruvate [cyrosol] + D-Glucosamine phosphate [cyrosol]. D-glucosamine transport via PEP:Pyr PTS, no gene assigned.
- Phosphoenolpyruvate [cyrosol] + N-Acetyl-D-glucosamine [extracellular] <=> Pyruvate [cyrosol] + N-Acetyl-D-glucosamine 6-phosphate [cyrosol]. N-Acetyl-D-glucosamine transport via PEP:Pyr PTS, no gene assigned.
- Phosphoenolpyruvate [cyrosol] + TRHL [extracellular] <=> Pyruvate [cyrosol] + Trehalose 6-phosphate [cyrosol]. trehalose transport via PEP:Pyr PTS (EC 2.7.1.69), no gene assigned.
- Phosphoenolpyruvate [cyrosol] + D-Mannose [extracellular] <=> Pyruvate [cyrosol] + D-mannose-6-phosphate [cyrosol]. D-mannose transport via PEP:Pyr PTS, no gene assigned.
- Phosphoenolpyruvate [cyrosol] + Sucrose [extracellular] <=> Pyruvate [cyrosol] + 6-Phosphosucrose [cyrosol]. sucrose transport via PEP:Pyr PTS, no gene assigned.
- Phosphoenolpyruvate [cyrosol] + Maltose [extracellular] <=> Pyruvate [cyrosol] + maltose-6-phosphate [cyrosol]. maltose transport via PEP:Pyr PTS, no gene assigned.
- Phosphoenolpyruvate [cyrosol] + Ursin [extracellular] <=> Pyruvate [cyrosol] + Arbutin-6P [cyrosol]. arbutin transport via PEP:Pyr PTS, no gene assigned.
- D-glucose-6-phosphate <=> D-fructose-6-phosphate in the cyrosol. D-Glucose-6-phosphate ketol-isomerase (EC 5.3.1.9), no gene assigned.
- ATP + D-Fructose <=> ADP + D-fructose-6-phosphate in the cyrosol. ATP:D-fructose 6-phosphotransferase (EC 2.7.1.1), no gene assigned.
- NADP + D-glucose-6-phosphate <=> H+ + NADPH + 6-phospho-D-glucono-1-5-lactone in the cyrosol. D-Glucose-6-phosphate:NADP+ 1-oxoreductase (EC 1.1.1.49), no gene assigned.
- TTP + NAD <=> NADP + dTDP in the cyrosol. NAD kinase (dTTP) (EC 2.7.1.23), no gene assigned.
- H+ [extracellular] + D-Serine [extracellular] <=> H+ [cyrosol] + D-Serine [cyrosol]. D-serine transport in/out via proton symport (EC 2.A.3.1.-), no gene assigned.
- H+ [extracellular] + L-Lysine [extracellular] <=> H+ [cyrosol] + L-Lysine [cyrosol]. L-lysine reversible transport via proton symport, no gene assigned.
- H+ [extracellular] + K+ [cyrosol] <=> H+ [cyrosol] + K+ [extracellular]. potassium transport out via proton antiport (EC 2.A.37.-.-), no gene assigned.
- ATP + Undecaprenyl-diphospho-N-acetylmuramoyl--N-acetylglucosamine-L-ala-D-glu-meso-2-6-diaminopimeloyl-D-ala-D-ala + NH3 => H+ + ADP + Phosphate + Undecaprenyl-diphospho-N-acetylmuramoyl-(N-acetylglucosamine)-L-alanyl-D-glutaminyl-meso-2,6-diaminopimeloyl-D-alanyl-D-alanine in the cyrosol. Undecaprenyl-diphospho-N-acetylmuramoyl-(N-acetylglucosamine)- (EC 6.3.1.2), no gene assigned.
- ATP [cyrosol] + H2O [cyrosol] + Choline sulfate [extracellular] => H+ [cyrosol] + ADP [cyrosol] + Phosphate [cyrosol] + Choline sulfate [cyrosol]. Choline ABC transport, no gene assigned.
- H+ + NADH + trans-Octodec-2-enoyl-ACP => NAD + Octodecanoyl-ACP in the cyrosol. trans-Octodec-2-enoyl-ACP:NAD+ oxidoreductase (A-specific) (EC 1.3.1.0), no gene assigned.
- ATP [cyrosol] + H2O [cyrosol] + L-Methionine [extracellular] => H+ [cyrosol] + ADP [cyrosol] + L-Methionine [cyrosol] + Phosphate [cyrosol]. L-Methionine ABC transport (EC 3.6.3.22), no gene assigned.
- H2O + GTP => H+ + Formate + 7,8-Dihydroneopterin 3'-triphosphate in the cyrosol. GTP 7,8-8,9-dihydrolase (EC 3.5.4.16), no gene assigned.
- 24 UDP-glucose + Anteisopentadecanoyllipoteichoic acid (n=24), linked, unsubstituted <=> 24 UDP + Anteisopentadecanoyllipoteichoic acid (n=24), linked, glucose substituted in the cyrosol. anteisopentadecanoyl-lipoteichoic acid synthesis (n=24), linked, glucose substituted (EC 2.4.1.52), no gene assigned.
- H+ [extracellular] + XAN [extracellular] <=> H+ [cyrosol] + XAN [cyrosol]. Xanthine ion-coupled transport (EC 2.A.40.-.-), no gene assigned.
- 2.5 H+ [cyrosol] + 0.5 O2 [cyrosol] + Ubiquinol-8 [cyrosol] => H2O [cyrosol] + 2.5 H+ [extracellular] + Ubiquinone-8 [cyrosol]. cytochrome oxidase bo3 (ubiquinol-8: 2.5 protons), no gene assigned.
- Citrate <=> Acetate + Oxaloacetate in the cyrosol. Citrate oxaloacetate-lyase ((pro-3S)-CH2COO- -->acetate) (EC 4.1.3.6), no gene assigned.
- UDP-glucose + glucosyl-galactosyl-glucosyl-inner core oligosaccharide lipid A <=> UDP + glucosyl-glucosyl-galactosyl-glucosyl-inner core oligosaccharide lipid A in the cyrosol. glucosyltransferase III (LPS core synthesis) (EC 2.4.1.-), no gene assigned.
- 24 UDP-glucose + Palmitoyllipoteichoic acid (n=24), linked, unsubstituted <=> 24 UDP + Palmitoyllipoteichoic acid (n=24), linked, glucose substituted in the cyrosol. palmitoyl-lipoteichoic acid synthesis (n=24), linked, glucose substituted (EC 2.4.1.52), no gene assigned.
- ATP [cyrosol] + H2O [cyrosol] + Choline [extracellular] => H+ [cyrosol] + ADP [cyrosol] + Phosphate [cyrosol] + Choline [cyrosol]. Choline-ABC transport, no gene assigned.
- Isopentenyldiphosphate + Geranylgeranyl diphosphate => PPi + pendp in the cyrosol. GGTT (EC 2.5.1.81), no gene assigned.
- Isopentenyldiphosphate + pendp => PPi + all-trans-Hexaprenyl diphosphate in the cyrosol. PPTT (EC 2.5.1.-), no gene assigned.
- Isopentenyldiphosphate + all-trans-Hexaprenyl diphosphate => all-trans-Heptaprenyl diphosphate + PPi in the cyrosol. trans-hexaprenyltranstransferase (EC 2.5.1.-), no gene assigned.
- Isopentenyldiphosphate + all-trans-Heptaprenyl diphosphate => Farnesylfarnesylgeraniol + PPi in the cyrosol. rxn12008 (EC 2.5.1.-), no gene assigned.
- Farnesylfarnesylgeraniol + H+ + 1-4-Dihydroxy-2-naphthoate => PPi + CO2 + 2-Demethylmenaquinol 8 in the cyrosol. 1,4-dihydroxy-2-naphthoate octaprenyltransferase (EC 2.5.1.74), encoded by unknown gene.